One subsystem of BV (cumbof/muODE), a genome-scale metabolic model of an organism or community that the file does not name: 3 reactions and 1 gene.

reaction | equation | compartment | EC | gene rule | PMID
3-oxoadipate:NAD+ oxidoreductase | H+ + NADH + Maleylacetate → NAD + 3-Oxoadipate | cytosol | 1.3.1.32 | CP000139_1_1821 | -
3-oxoadipate:NADP+ oxidoreductase | H+ + NADPH + Maleylacetate → NADP + 3-Oxoadipate | cytosol | 1.3.1.32 | CP000139_1_1821 | -
maleylacetate reductase | H+ + NADH + 5-Methylmaleylacetate → NAD + 2-Methyl-3-oxoadipate | cytosol | 1.3.1.32 | CP000139_1_1821 | -

Subsystem: pentachlorophenol degradation